1307427.5 (emmamglass/Bacterial_Pathogens_GENRE_Database): Lysine degradation
Organism: Fusobacterium vincentii ChDC F8
7 reactions and 7 genes.
The model file names no subsystems; reactions are grouped by the subsystem or pathway that their identifiers have in BiGG, VMH, KEGG or MetaCyc, so a group may be only a fragment of its pathway.
The model names genes by KEGG entries, such as fnc:HMPREF0946_01610. These are probably homologs, not this organism's own genes.

- D-Lysine <=> 2,5-Diaminohexanoate in the cytosol. D-2,6-Diaminohexanoic acid 5,6-aminomutase (EC 5.4.3.4), encoded by fnc:HMPREF0946_01610 or fnc:HMPREF0946_01611.
- L-Lysine <=> L-beta-Lysine in the cytosol. L-Lysine 2,3-aminomutase (EC 5.4.3.2), encoded by fnt:HMPREF0405_01364.
- L-beta-Lysine <=> (3S,5S)-3,5-Diaminocaproate in the cytosol. (3S)-3,6-Diaminohexanoate 5,6-aminomutase (EC 5.4.3.3), encoded by fnc:HMPREF0946_01610 or fnc:HMPREF0946_01611.
- H2O + NAD + (3S,5S)-3,5-Diaminocaproate <=> (S)-5-Amino-3-oxohexanoate + NADH + NH3 + H+ in the cytosol. L-erythro-3,5-diaminohexanoate:NAD+ oxidoreductase (deaminating) (EC 1.4.1.11), encoded by fnt:HMPREF0405_01363.
- Acetyl-CoA + (S)-5-Amino-3-oxohexanoate <=> Acetoacetate + L-3-Aminobutyryl-CoA in the cytosol. rxn40325_c, no gene assigned.
- Acetoacetate + Butyryl-CoA <=> Butyrate + Acetoacetyl-CoA in the cytosol. Butanoyl-CoA:acetoacetate CoA-transferase (EC 2.8.3.9), encoded by fnc:HMPREF0946_01605 or fnc:HMPREF0946_01604.
- L-3-Aminobutyryl-CoA => NH3 + Crotonyl-CoA in the cytosol. L-3-Aminobutyryl-CoA ammonia-lyase (EC 4.3.1.14), encoded by fnu:FN1869.

Genes: fnc:HMPREF0946_01605, fnc:HMPREF0946_01604, fnc:HMPREF0946_01610, fnc:HMPREF0946_01611, fnu:FN1869, fnt:HMPREF0405_01363, fnt:HMPREF0405_01364